One subsystem of Gallimonas_sp944367465_corn_gapFilled_adapted (ParkinsonLab/Chicken_microbiome), a genome-scale metabolic model of an organism or community that the file does not name: 3 reactions and 2 genes.

reaction | equation | compartment | EC | gene rule | PMID
L-Aspartate-4-semialdehyde:NADP+ oxidoreductase (phosphorylating) | Phosphate + NADP + L-Aspartate4-semialdehyde ⇌ H+ + NADPH + 4-Phospho-L-aspartate | cytosol | 1.2.1.11 | k141_394_1101_97 | -
2,3,4,5-Tetrahydrodipicolinate:NAD+ oxidoreductase | H+ + NADH + (2S,4S)-4-Hydroxy-2,3,4,5-tetrahydrodipicolinate → H2O + NAD + tetrahydrodipicolinate | cytosol | 1.17.1.8, 1.3.1.26 | k141_182_5766_5029 | -
2,3,4,5-Tetrahydrodipicolinate:NADP+ oxidoreductase | H+ + NADPH + (2S,4S)-4-Hydroxy-2,3,4,5-tetrahydrodipicolinate → H2O + NADP + tetrahydrodipicolinate | cytosol | 1.17.1.8, 1.3.1.26 | k141_182_5766_5029 | -

Genes: k141_394_1101_97, k141_182_5766_5029

Subsystem: L-lysine biosynthesis III